One subsystem of Nocardioides sp. T5 (Dengtongchu/Genome-metabolic-model), a genome-scale metabolic model of Nocardioides sp. T5: 7 reactions and 12 genes.
The model file names no subsystems; reactions are grouped by the subsystem or pathway that their identifiers have in BiGG, VMH, KEGG or MetaCyc, so a group may be only a fragment of its pathway.

1. 1,3-propanediol dehydrogenase, EC 1.1.1.202
   3-Hydroxypropanal + H+ + NADH ⇌ 1,3-Propanediol + NAD+  (cytosol)
   Genes: XPB94436_1 or XPB94442_1

2. Isobutyryl-CoA mutase, EC 5.4.99.13
   Butanoyl-CoA ⇌ Isobutyryl-CoA  (cytosol)
   Genes: XPB94927_1

3. Inositol 2-dehydrogenase, EC 1.1.1.18
   Myo-Inositol + NAD+ → 2-Inosose + H+ + NADH  (cytosol)
   Genes: XPB93635_1

4. 3-oxoacid CoA-transferase (Succinyl-CoA: acetoacetate), EC 2.8.3.5
   Acetoacetate + Succinyl-CoA ⇌ Acetoacetyl-CoA + Succinate  (cytosol)
   Genes: XPB93871_1 or XPB96159_1 or (XPB93872_1 and XPB94758_1)

5. Fumarate reductase / succinate dehydrogenase (irreversible) (periplasmic, membrane potential dissipating)
   2 H+ [periplasm] + Menaquinone 8 [cytosol] + Succinate [cytosol] → Fumarate [cytosol] + 2 H+ [cytosol] + Menaquinol 8 [cytosol]
   Genes: XPB95445_1 and XPB95446_1 and XPB96636_1

6. Pyruvate,phosphate dikinase., EC 2.7.9.1
   ATP + Phosphate + Pyruvate → AMP + H+ + Phosphoenolpyruvate + Diphosphate  (cytosol)
   Genes: XPB95927_1

7. Vinylacetyl-CoA Delta-isomerase, EC 5.3.3.3
   Vinylacetyl-CoA ⇌ Crotonoyl-CoA  (cytosol)

Subsystem: Central Metabolism